Pathway: Pantothenate and CoA biosynthesis - Campylobacter lari NCTC 11845
KEGG pathway cln00770
Organism: Campylobacter lari NCTC 11845 (Prokaryotes > Bacteria > Campylobacterota > Campylobacter)
The steps and any description are KEGG's general ones. This genome's genes are matched to them by orthology.
Class: Metabolism > Metabolism of cofactors and vitamins

## Coenzyme A biosynthesis, pantothenate => CoA (module M00120, complete in this genome)
Step 1: Pantothenate => D-4'-Phosphopantothenate. ATP + Pantothenate <=> ADP + D-4'-Phosphopantothenate (R03018, EC 2.7.1.33). Catalysed by type III pantothenate kinase: coaX (UPTC3659_0509).
Step 2: D-4'-Phosphopantothenate => (R)-4'-Phosphopantothenoyl-L-cysteine. CTP + D-4'-Phosphopantothenate + L-Cysteine <=> CMP + Diphosphate + (R)-4'-Phosphopantothenoyl-L-cysteine (R04231, EC 6.3.2.5). Catalysed by phosphopantothenoylcysteine decarboxylase / phosphopantothenate---cysteine ligase: dfp (UPTC3659_1192).
Step 3: (R)-4'-Phosphopantothenoyl-L-cysteine => Pantetheine 4'-phosphate. (R)-4'-Phosphopantothenoyl-L-cysteine <=> Pantetheine 4'-phosphate + CO2 (R03269, EC 4.1.1.36). Catalysed by phosphopantothenoylcysteine decarboxylase / phosphopantothenate---cysteine ligase: dfp.
Step 4: Pantetheine 4'-phosphate <=> Dephospho-CoA. ATP + Pantetheine 4'-phosphate <=> Diphosphate + Dephospho-CoA (R03035, EC 2.7.7.3). Catalysed by pantetheine-phosphate adenylyltransferase: coaD (UPTC3659_0860).
Step 5: Dephospho-CoA => CoA. ATP + Dephospho-CoA <=> ADP + CoA (R00130, EC 2.7.1.24). Catalysed by dephospho-CoA kinase: coaE (UPTC3659_0071).

## Further reactions
  L-Valine <=> 3-Methyl-2-oxobutanoic acid. L-Valine + 2-Oxoglutarate <=> 3-Methyl-2-oxobutanoic acid + L-Glutamate (R01214, EC 2.6.1.42). Catalysed by branched-chain amino acid aminotransferase: ilvE (UPTC3659_1618).
  CoA + Apo-[acyl-carrier protein] => Acyl-carrier protein + Adenosine 3',5'-bisphosphate. CoA + Apo-[acyl-carrier protein] <=> Adenosine 3',5'-bisphosphate + Acyl-carrier protein (R01625, EC 2.7.8.7). Catalysed by holo-[acyl-carrier protein] synthase: acpS (UPTC3659_0290).
  Pyruvate => (S)-2-Acetolactate. (S)-2-Acetolactate + CO2 <=> 2 Pyruvate (R00226, EC 2.2.1.6). Catalysed by acetolactate synthase I/II/III large subunit: ilvI (UPTC3659_0930); acetolactate synthase I/III small subunit: ilvH (UPTC3659_0929).
  (S)-2-Acetolactate => (R)-2,3-Dihydroxy-3-methylbutanoate. (R)-2,3-Dihydroxy-3-methylbutanoate + NADP+ <=> (S)-2-Acetolactate + NADPH + H+ (R04439, EC 1.1.1.86). Catalysed by ketol-acid reductoisomerase: ilvC (UPTC3659_1161).
  (R)-2,3-Dihydroxy-3-methylbutanoate => 3-Methyl-2-oxobutanoic acid. (R)-2,3-Dihydroxy-3-methylbutanoate <=> 3-Methyl-2-oxobutanoic acid + H2O (R04441, EC 4.2.1.9). Catalysed by dihydroxy-acid dehydratase: ilvD (UPTC3659_1752).
  Pantetheine => Pantetheine 4'-phosphate. ATP + Pantetheine <=> ADP + Pantetheine 4'-phosphate (R02971, EC 2.7.1.33). Catalysed by type III pantothenate kinase: coaX.
  N-((R)-Pantothenoyl)-L-cysteine => (R)-4'-Phosphopantothenoyl-L-cysteine. ATP + N-((R)-Pantothenoyl)-L-cysteine <=> ADP + (R)-4'-Phosphopantothenoyl-L-cysteine (R04391, EC 2.7.1.33). Catalysed by type III pantothenate kinase: coaX.

## Modules complete in this genome
  Valine/isoleucine biosynthesis, pyruvate => valine / 2-oxobutanoate => isoleucine (M00019)
  Coenzyme A biosynthesis, pantothenate => CoA (M00120)
